Exchange and demand reactions in Lacticaseibacillus casei W56
Subsystem of Lactobacillus casei W56 (Tjmoutinho/Lactobacillus), a genome-scale metabolic model of Lacticaseibacillus casei W56. It holds 106 reactions.

Boundary reactions, extracellular, both ways: H+; L-methionine R-oxide; Pb; Glycine; L-alanylglycine; ala-L-Thr-L; ala-L-glu-L; Salicin; Cd2+; GLUM; D-Fructose; Glycerol-3-phosphate; H2O; Cu2+; D-Mannitol; Cys-Gly; GLCN; NH3; hexanesulfonate; Fe2+; Maltose; Glycerol; Gly-Met; Phosphate; L-Methionine; Choline sulfate; Zn2+; Choline; ala-L-asp-L; Sucrose; Melibiose; ethanesulfonate; Dulcose; Taurine; Gly-Phe; D-Serine; L-Serine; Xylose; D-Methionine; N-Acetyl-D-glucosamine; Butyro-betaine; Gly-Cys; Ursin; LACT; XAN; Gly-Gln; Riboflavin; Amylotriose; Sorbitol; D-Alanine; Mg; D-Mannose; Thyminose; Isethionate; butanesulfonate; L-Lysine; BET; Gly-Tyr; fe3; Na+; Mn2+; Co2+; ARSENOBETAINE; L-Methionine S-oxide; Hg2+; Ala-Leu; L-Cysteate; gly-asp-L; D-Glucose; MOPS; TRHL; D-Ribose; crotonobetaine; Sulfoacetate; gly-pro-L; Maltohexaose; Gly-Leu; O2; gly-glu-L; methanesulfonate; Ala-Gln; Uracil; L-Glutamine; met-L-ala-L; gly-asn-L; K+; Ala-His; Thiamin; CELB; L-Inositol; CO2; Cl-; Spermidine; L-Arginine; L-Valine; Folate; L-Tryptophan; Ca2+; Nicotinamide ribonucleotide; Menaquinone 7; ocdca; PAN; L-Isoleucine; Sulfate; Heme.

Boundary reactions, cytosol, both ways: Biomass.